Cardiolipin Biosynthesis CL(i-14:0/i-17:0/a-13:0/i-14:0) (SMP0063290, PW064249)

Organism: Homo sapiens
Category: Disease

Description:
Cardiolipin (CL) is an important component of the inner mitochondrial membrane where it constitutes about 20% of the total lipid composition. It is essential for the optimal function of numerous enzymes that are involved in mitochondrial energy metabolism. (Wikipedia) Cardiolipin biosynthesis occurs mainly in the mitochondria, but there also exists an alternative synthesis route for CDP-diacylglycerol that takes place in the endoplasmic reticulum. This second route may supplement this pathway. All membrane-localized enzymes are coloured dark green in the image. First, dihydroxyacetone phosphate (or glycerone phosphate) from glycolysis is used by the cytosolic enzyme glycerol-3-phosphate dehydrogenase [NAD(+)] to synthesize sn-glycerol 3-phosphate. Second, the mitochondrial outer membrane enzyme glycerol-3-phosphate acyltransferase esterifies an acyl-group to the sn-1 position of sn-glycerol 3-phosphate to form 1-acyl-sn-glycerol 3-phosphate (lysophosphatidic acid or LPA). Third, the enzyme 1-acyl-sn-glycerol-3-phosphate acyltransferase converts LPA into phosphatidic acid (PA or 1,2-diacyl-sn-glycerol 3-phosphate) by esterifying an acyl-group to the sn-2 position of the glycerol backbone. PA is then transferred to the inner mitochondrial membrane to continue cardiolipin synthesis. Fourth, magnesium-dependent phosphatidate cytidylyltransferase catalyzes the conversion of PA into CDP-diacylglycerol. Fifth, CDP-diacylglycerol--glycerol-3-phosphate 3-phosphatidyltransferase synthesizes phosphatidylglycerophosphate (PGP). Sixth, phosphatidylglycerophosphatase and protein-tyrosine phosphatase dephosphorylates PGP to form phosphatidylglycerol (PG). Last, cardiolipin synthase catalyzes the synthesis of cardiolipin by transferring a phosphatidyl group from a second CDP-diacylglycerol to PG. It requires a divalent metal cation cofactor. Newly synthesized cardiolipins undergo remodeling, a process carried out by the enzyme tafazzin. A mutated tafazzin gene disrupts this post-synthetic remodeling and causes Barth syndrome (BTHS), an X-linked human disease (PMID: 16973164). BTHS patients seem to lack acyl specificity and consequently, many potential cardiolipin species can exist (PMID: 16226238).

Proteins:
Phosphatidate cytidylyltransferase 2 (CDS2, O95674); Cardiolipin synthase (CRLS1, Q9UJA2); CDP-diacylglycerol--glycerol-3-phosphate 3-phosphatidyltransferase, mitochondrial (PGS1, Q32NB8); Glycerol-3-phosphate acyltransferase 1, mitochondrial (GPAM, Q9HCL2); Glycerol-3-phosphate dehydrogenase [NAD(+)], cytoplasmic (GPD1, P21695); Phosphatidylglycerophosphatase and protein-tyrosine phosphatase 1 (PTPMT1, Q8WUK0); 1-acyl-sn-glycerol-3-phosphate acyltransferase epsilon (AGPAT5, Q9NUQ2)

Metabolites:
CDP-DG(a-13:0/i-14:0); CDP-DG(i-14:0/i-17:0); CL(i-14:0/i-17:0/a-13:0/i-14:0); Coenzyme A; Cytidine monophosphate; Cytidine triphosphate; Dihydroxyacetone phosphate; Glycerol 3-phosphate; Hydrogen Ion; Isoheptadecanoyl-CoA; Isotetradecanoyl-CoA; LPA(i-14:0/0:0); NAD; NADH; PA(i-14:0/i-17:0); PG(i-14:0/i-17:0); PGP(i-14:0/i-17:0); Phosphate; Pyrophosphate; Water

Reactions and transport:
1. NADH + Dihydroxyacetone phosphate + Hydrogen Ion => NAD + Glycerol 3-phosphate; catalyst: Glycerol-3-phosphate dehydrogenase [NAD(+)], cytoplasmic (GPD1)
2. Isotetradecanoyl-CoA + Glycerol 3-phosphate => Coenzyme A + LPA(i-14:0/0:0); catalyst: Glycerol-3-phosphate acyltransferase 1, mitochondrial (GPAM)
3. LPA(i-14:0/0:0) + Isoheptadecanoyl-CoA => Coenzyme A + PA(i-14:0/i-17:0); catalyst: 1-acyl-sn-glycerol-3-phosphate acyltransferase epsilon (AGPAT5)
4. Cytidine triphosphate + PA(i-14:0/i-17:0) => CDP-DG(i-14:0/i-17:0) + Pyrophosphate; catalyst: Phosphatidate cytidylyltransferase 2 (CDS2); EC 2.7.7.41
5. CDP-DG(i-14:0/i-17:0) + Glycerol 3-phosphate => Cytidine monophosphate + PGP(i-14:0/i-17:0); catalyst: CDP-diacylglycerol--glycerol-3-phosphate 3-phosphatidyltransferase, mitochondrial (PGS1); EC 2.7.8.5
6. PGP(i-14:0/i-17:0) + Water => PG(i-14:0/i-17:0) + Phosphate; catalyst: Phosphatidylglycerophosphatase and protein-tyrosine phosphatase 1 (PTPMT1)
7. PG(i-14:0/i-17:0) + CDP-DG(a-13:0/i-14:0) => Cytidine monophosphate + CL(i-14:0/i-17:0/a-13:0/i-14:0); catalyst: Cardiolipin synthase (CRLS1)

Linked pathways:
Glycolysis via Dihydroxyacetone phosphate

References:
PMID 16678169, PMID 21173190, PMID 22409430, PMID 18238778, PMID 16460752, PMID 24549054, PMID 7772607, PMID 14702039, PMID 17974005